Tetrahydrobiopterin metabolism in Acinetobacter pittii ANC 4052
Subsystem of AGORA2 Acinetobacter pittii ANC 4052, a genome-scale metabolic model of Acinetobacter pittii ANC 4052, version 2.01. It holds 3 reactions and 3 genes.

1. 6, 7-Dihydropteridine Reductase (DHPR), EC 1.5.1.34
   6,7-dihydrobiopterin + H+ + NADH → NAD+ + 5,6,7,8-tetrahydrobiopterin  (cytosol)
   Genes: g.31207.CDS.3314 or g.31207.CDS.3582

2. GTP Cyclohydrolase I (GTPCI), EC 3.5.4.16
   GTP + H2O → 7,8-dihydroneopterin 3-triphosphate(4-) + Formate + H+  (cytosol)
   Genes: 1217689.3.3411_1.peg

3. NADPH:6, 7-Dihydropteridine Oxidoreductase Ec:1.5.1.34 (r0398)
   6,7-dihydrobiopterin + H+ + NADPH → NADP+ + 5,6,7,8-tetrahydrobiopterin  (cytosol)
   Genes: g.31207.CDS.3582 or g.31207.CDS.3314

Genes: g.31207.CDS.3314, g.31207.CDS.3582, 1217689.3.3411_1.peg